Glycerolipid metabolism in Homo sapiens
Subsystem of blankName (saracardoso/Metabolic_Models), a genome-scale metabolic model of Homo sapiens. It holds 74 reactions and 66 genes.

reaction | equation | compartment | EC | gene rule | PMID
MAR00453 | glyceraldehyde + H+ + NADPH ⇌ glycerol + NADP+ | cytosol | 1.1.1.1, 1.1.1.2, 1.1.1.21, 1.1.1.72 | AKR1B1 or AKR1A1 or ADH6 or ADH1A or ADH7 or ADH1B or ADH5 or AKR1B10 or ADH4 or ADH1C | 11716357, 6753936, 6815419, 8916913, 9693960
MAR00456 | glyceraldehyde + H2O + NAD+ → glycerate + 2 H+ + NADH | cytosol | 1.2.1.3 | ALDH3A2 or ALDH2 or ALDH1B1 or ALDH9A1 or ALDH7A1 | 12705826, 170276, 6189823, 6285247, 8155713 Closed in the default model.
MAR00458 | glycerol + NADP+ → glyceraldehyde + H+ + NADPH | mitochondria | 1.1.1.1, 1.1.1.2, 1.1.1.21, 1.1.1.72 | AKR1B1 or AKR1A1 or ADH6 or ADH1A or ADH7 or ADH1B or ADH5 or AKR1B10 or ADH4 or ADH1C | 11716357, 6753936, 6815419, 8916913, 9693960
MAR00459 | glyceraldehyde + H2O + NAD+ → glycerate + 2 H+ + NADH | mitochondria | 1.2.1.3 | ALDH3A2 or ALDH2 or ALDH1B1 or ALDH9A1 or ALDH7A1 | 12705826, 170276, 6189823, 6285247, 8155713
MAR00486 | lauroyl-CoA + sn-glycerol-3-phosphate → 1-acylglycerol-3P-laur + CoA | cytosol | 2.3.1.15 | GPAM or GPAT3 or GPAT4 or GPAT2 | 12573444, 17170135, 17389595 Closed in the default model.
MAR00487 | sn-glycerol-3-phosphate + tridecanoyl-CoA → 1-acylglycerol-3P-tridec + CoA | cytosol | 2.3.1.15 | GPAM or GPAT3 or GPAT4 or GPAT2 | 12573444, 17170135, 17389595 Closed in the default model.
MAR00488 | myristoyl-CoA + sn-glycerol-3-phosphate → 1-acylglycerol-3P-myrist + CoA | cytosol | 2.3.1.15 | GPAM or GPAT3 or GPAT4 or GPAT2 | 12573444, 17170135, 17389595 Closed in the default model.
MAR00489 | (9E)-tetradecenoyl-CoA + sn-glycerol-3-phosphate → 1-acylglycerol-3P-9-tetrade + CoA | cytosol | 2.3.1.15 | GPAM or GPAT3 or GPAT4 or GPAT2 | 12573444, 17170135, 17389595 Closed in the default model.
MAR00490 | (7Z)-tetradecenoyl-CoA + sn-glycerol-3-phosphate → 1-acylglycerol-3P-7-tetrade + CoA | cytosol | 2.3.1.15 | GPAM or GPAT3 or GPAT4 or GPAT2 | 12573444, 17170135, 17389595 Closed in the default model.
MAR00491 | 5-tetradecenoyl-CoA + sn-glycerol-3-phosphate → 1-acylglycerol-3P-5-tetrade + CoA | cytosol | 2.3.1.15 | GPAM or GPAT3 or GPAT4 or GPAT2 | 12573444, 17170135, 17389595 Closed in the default model.
MAR00492 | pentadecanoyl-CoA + sn-glycerol-3-phosphate → 1-acylglycerol-3P-pentade + CoA | cytosol | 2.3.1.15 | GPAM or GPAT3 or GPAT4 or GPAT2 | 12573444, 17170135, 17389595 Closed in the default model.
MAR00493 | palmitoyl-CoA + sn-glycerol-3-phosphate → 1-acylglycerol-3P-palm + CoA | cytosol | 2.3.1.15 | GPAM or GPAT3 or GPAT4 or GPAT2 | 12573444, 17170135, 17389595 Closed in the default model.
MAR00494 | palmitoleoyl-CoA + sn-glycerol-3-phosphate → 1-acylglycerol-3P-palmn + CoA | cytosol | 2.3.1.15 | GPAM or GPAT3 or GPAT4 or GPAT2 | 12573444, 17170135, 17389595 Closed in the default model.
MAR00495 | 7-hexadecenoyl-CoA + sn-glycerol-3-phosphate → 1-acylglycerol-3P-7-hexade + CoA | cytosol | 2.3.1.15 | GPAM or GPAT3 or GPAT4 or GPAT2 | 12573444, 17170135, 17389595 Closed in the default model.
MAR00496 | heptadecanoyl-CoA + sn-glycerol-3-phosphate → 1-acylglycerol-3P-heptade + CoA | cytosol | 2.3.1.15 | GPAM or GPAT3 or GPAT4 or GPAT2 | 12573444, 17170135, 17389595 Closed in the default model.
MAR00497 | (10Z)-heptadecenoyl-CoA + sn-glycerol-3-phosphate → 1-acylglycerol-3P-10-heptade + CoA | cytosol | 2.3.1.15 | GPAM or GPAT3 or GPAT4 or GPAT2 | 12573444, 17170135, 17389595 Closed in the default model.
MAR00498 | 9-heptadecenoyl-CoA + sn-glycerol-3-phosphate → 1-acylglycerol-3P-9-heptade + CoA | cytosol | 2.3.1.15 | GPAM or GPAT3 or GPAT4 or GPAT2 | 12573444, 17170135, 17389595 Closed in the default model.
MAR00499 | sn-glycerol-3-phosphate + stearoyl-CoA → 1-acylglycerol-3P-stea + CoA | cytosol | 2.3.1.15 | GPAM or GPAT3 or GPAT4 or GPAT2 | 12573444, 17170135, 17389595 Closed in the default model.
MAR00500 | (13Z)-octadecenoyl-CoA + sn-glycerol-3-phosphate → 1-acylglycerol-3P-13-octade + CoA | cytosol | 2.3.1.15 | GPAM or GPAT3 or GPAT4 or GPAT2 | 12573444, 17170135, 17389595 Closed in the default model.
MAR00501 | cis-vaccenoyl-CoA + sn-glycerol-3-phosphate → 1-acylglycerol-3P-cis-vac + CoA | cytosol | 2.3.1.15 | GPAM or GPAT3 or GPAT4 or GPAT2 | 12573444, 17170135, 17389595 Closed in the default model.
MAR00502 | oleoyl-CoA + sn-glycerol-3-phosphate → 1-acylglycerol-3P-ol + CoA | cytosol | 2.3.1.15 | GPAM or GPAT3 or GPAT4 or GPAT2 | 12573444, 17170135, 17389595 Closed in the default model.
MAR00503 | (9E)-octadecenoyl-CoA + sn-glycerol-3-phosphate → 1-acylglycerol-3P-9-octade + CoA | cytosol | 2.3.1.15 | GPAM or GPAT3 or GPAT4 or GPAT2 | 12573444, 17170135, 17389595 Closed in the default model.
MAR00504 | (7Z)-octadecenoyl-CoA + sn-glycerol-3-phosphate → 1-acylglycerol-3P-7-octade + CoA | cytosol | 2.3.1.15 | GPAM or GPAT3 or GPAT4 or GPAT2 | 12573444, 17170135, 17389595 Closed in the default model.
MAR00505 | (6Z,9Z)-octadecadienoyl-CoA + sn-glycerol-3-phosphate → 1-acylglycerol-3P-6,9-octa + CoA | cytosol | 2.3.1.15 | GPAM or GPAT3 or GPAT4 or GPAT2 | 12573444, 17170135, 17389595 Closed in the default model.
MAR00506 | nonadecanoyl-CoA + sn-glycerol-3-phosphate → 1-acylglycerol-3P-nanode + CoA | cytosol | 2.3.1.15 | GPAM or GPAT3 or GPAT4 or GPAT2 | - Closed in the default model.
MAR00507 | eicosanoyl-CoA + sn-glycerol-3-phosphate → 1-acylglycerol-3P-eico + CoA | cytosol | 2.3.1.15 | GPAM or GPAT3 or GPAT4 or GPAT2 | 12573444, 17170135, 17389595 Closed in the default model.
MAR00508 | (13Z)-eicosenoyl-CoA + sn-glycerol-3-phosphate → 1-acylglycerol-3P-13-eicose + CoA | cytosol | 2.3.1.15 | GPAM or GPAT3 or GPAT4 or GPAT2 | 12573444, 17170135, 17389595 Closed in the default model.
MAR00509 | (11Z)-eicosenoyl-CoA + sn-glycerol-3-phosphate → 1-acylglycerol-3P-11-eico + CoA | cytosol | 2.3.1.15 | GPAM or GPAT3 or GPAT4 or GPAT2 | 12573444, 17170135, 17389595 Closed in the default model.
MAR00510 | 9-eicosenoyl-CoA + sn-glycerol-3-phosphate → 1-acylglycerol-3P-9-eicose + CoA | cytosol | 2.3.1.15 | GPAM or GPAT3 or GPAT4 or GPAT2 | 12573444, 17170135, 17389595 Closed in the default model.
MAR00511 | (8Z,11Z)-eicosadienoyl-CoA + sn-glycerol-3-phosphate → 1-acylglycerol-3P-8,11-eico + CoA | cytosol | 2.3.1.15 | GPAM or GPAT3 or GPAT4 or GPAT2 | 12573444, 17170135, 17389595 Closed in the default model.
MAR00512 | (5Z,8Z,11Z)-eicosatrienoyl-CoA + sn-glycerol-3-phosphate → 1-acylglycerol-3P-5,8,11-eico + CoA | cytosol | 2.3.1.15 | GPAM or GPAT3 or GPAT4 or GPAT2 | 12573444, 17170135, 17389595 Closed in the default model.
MAR00513 | heneicosanoyl-CoA + sn-glycerol-3-phosphate → 1-acylglycerol-3P-heneico + CoA | cytosol | 2.3.1.15 | GPAM or GPAT3 or GPAT4 or GPAT2 | - Closed in the default model.
MAR00514 | docosanoyl-CoA + sn-glycerol-3-phosphate → 1-acylglycerol-3P-docosa + CoA | cytosol | 2.3.1.15 | GPAM or GPAT3 or GPAT4 or GPAT2 | 12573444, 17170135, 17389595 Closed in the default model.
MAR00515 | (13Z)-docosenoyl-CoA + sn-glycerol-3-phosphate → 1-acylglycerol-3P-13-docose + CoA | cytosol | 2.3.1.15 | GPAM or GPAT3 or GPAT4 or GPAT2 | 12573444, 17170135, 17389595 Closed in the default model.
MAR00516 | (11Z)-docosenoyl-CoA + sn-glycerol-3-phosphate → 1-acylglycerol-3P-11-docose + CoA | cytosol | 2.3.1.15 | GPAM or GPAT3 or GPAT4 or GPAT2 | 12573444, 17170135, 17389595 Closed in the default model.
MAR00517 | sn-glycerol-3-phosphate + tricosanoyl-CoA → 1-acylglycerol-3P-trico + CoA | cytosol | 2.3.1.15 | GPAM or GPAT3 or GPAT4 or GPAT2 | 12573444, 17170135, 17389595 Closed in the default model.
MAR00518 | sn-glycerol-3-phosphate + tetracosanoyl-CoA → 1-acylglycerol-3P-tetraco + CoA | cytosol | 2.3.1.15 | GPAM or GPAT3 or GPAT4 or GPAT2 | 12573444, 17170135, 17389595 Closed in the default model.
MAR00519 | (15Z)-tetracosenoyl-CoA + sn-glycerol-3-phosphate → 1-acylglycerol-3P-15-tetra + CoA | cytosol | 2.3.1.15 | GPAM or GPAT3 or GPAT4 or GPAT2 | 12573444, 17170135, 17389595 Closed in the default model.
MAR00520 | hexacosanoyl-CoA + sn-glycerol-3-phosphate → 1-acylglycerol-3P-hexacosa + CoA | cytosol | 2.3.1.15 | GPAM or GPAT3 or GPAT4 or GPAT2 | 12573444, 17170135, 17389595 Closed in the default model.
MAR00521 | hexacosenoyl-CoA + sn-glycerol-3-phosphate → 1-acylglycerol-3P-hexecose + CoA | cytosol | 2.3.1.15 | GPAM or GPAT3 or GPAT4 or GPAT2 | 12573444, 17170135, 17389595 Closed in the default model.
MAR00522 | linolenoyl-CoA + sn-glycerol-3-phosphate → 1-acylglycerol-3P-linolen + CoA | cytosol | 2.3.1.15 | GPAM or GPAT3 or GPAT4 or GPAT2 | 12573444, 17170135, 17389595 Closed in the default model.
MAR00523 | (6Z,9Z,12Z,15Z)-octadecatetraenoyl-CoA + sn-glycerol-3-phosphate → 1-acylglycerol-3P-6,9,12,15-octa + CoA | cytosol | 2.3.1.15 | GPAM or GPAT3 or GPAT4 or GPAT2 | 12573444, 17170135, 17389595 Closed in the default model.
MAR00524 | (8Z,11Z,14Z,17Z)-eicosatetraenoyl-CoA + sn-glycerol-3-phosphate → 1-acylglycerol-3P-8,11,14,17-eico + CoA | cytosol | 2.3.1.15 | GPAM or GPAT3 or GPAT4 or GPAT2 | 12573444, 17170135, 17389595 Closed in the default model.
MAR00525 | (5Z,8Z,11Z,14Z,17Z)-eicosapentaenoyl-CoA + sn-glycerol-3-phosphate → 1-acylglycerol-3P-5,8,11,14,17-eico + CoA | cytosol | 2.3.1.15 | GPAM or GPAT3 or GPAT4 or GPAT2 | 12573444, 17170135, 17389595 Closed in the default model.
MAR00526 | (7Z,10Z,13Z,16Z,19Z)-docosapentaenoyl-CoA + sn-glycerol-3-phosphate → 1-acylglycerol-3P-7,10,13,16,19-docosa + CoA | cytosol | 2.3.1.15 | GPAM or GPAT3 or GPAT4 or GPAT2 | 12573444, 17170135, 17389595 Closed in the default model.
MAR00527 | (9Z,12Z,15Z,18Z,21Z)-tetracosapentaenoyl-CoA + sn-glycerol-3-phosphate → 1-acylglycerol-3P-9,12,15,18,21-tetra + CoA | cytosol | 2.3.1.15 | GPAM or GPAT3 or GPAT4 or GPAT2 | 12573444, 17170135, 17389595 Closed in the default model.
MAR00528 | (6Z,9Z,12Z,15Z,18Z,21Z)-tetracosahexaenoyl-CoA + sn-glycerol-3-phosphate → 1-acylglycerol-3P-6,9,12,15,18,21-tetra + CoA | cytosol | 2.3.1.15 | GPAM or GPAT3 or GPAT4 or GPAT2 | 12573444, 17170135, 17389595 Closed in the default model.
MAR00529 | (4Z,7Z,10Z,13Z,16Z,19Z)-docosahexaenoyl-CoA + sn-glycerol-3-phosphate → 1-acylglycerol-3P-4,7,10,13,16,19-doco + CoA | cytosol | 2.3.1.15 | GPAM or GPAT3 or GPAT4 or GPAT2 | 12573444, 17170135, 17389595 Closed in the default model.
MAR00530 | (11Z,14Z,17Z)-eicosatrienoyl-CoA + sn-glycerol-3-phosphate → 1-acylglycerol-3P-11,14,17-eico + CoA | cytosol | 2.3.1.15 | GPAM or GPAT3 or GPAT4 or GPAT2 | 12573444, 17170135, 17389595 Closed in the default model.
MAR00531 | 13,16,19-docosatrienoyl-CoA + sn-glycerol-3-phosphate → 1-acylglycerol-3P-13,16,19-doco + CoA | cytosol | 2.3.1.15 | GPAM or GPAT3 or GPAT4 or GPAT2 | 12573444, 17170135, 17389595 Closed in the default model.
MAR00532 | 10,13,16,19-docosatetraenoyl-CoA + sn-glycerol-3-phosphate → 1-acylglycerol-3P-10,13,16,19-doco + CoA | cytosol | 2.3.1.15 | GPAM or GPAT3 or GPAT4 or GPAT2 | 12573444, 17170135, 17389595 Closed in the default model.
MAR00533 | 12,15,18,21-tetracosatetraenoyl-CoA + sn-glycerol-3-phosphate → 1-acylglycerol-3P-12,15,18,21-tetra + CoA | cytosol | 2.3.1.15 | GPAM or GPAT3 or GPAT4 or GPAT2 | 12573444, 17170135, 17389595 Closed in the default model.
MAR00534 | linoleoyl-CoA + sn-glycerol-3-phosphate → 1-acylglycerol-3P-lin + CoA | cytosol | 2.3.1.15 | GPAM or GPAT3 or GPAT4 or GPAT2 | 12573444, 17170135, 17389595 Closed in the default model.
MAR00535 | gamma-linolenoyl-CoA + sn-glycerol-3-phosphate → 1-acylglycerol-3P-gamma-lin + CoA | cytosol | 2.3.1.15 | GPAM or GPAT3 or GPAT4 or GPAT2 | 12573444, 17170135, 17389595 Closed in the default model.
MAR00536 | dihomo-gamma-linolenoyl-CoA + sn-glycerol-3-phosphate → 1-acylglycerol-3P-dihomo-gamma + CoA | cytosol | 2.3.1.15 | GPAM or GPAT3 or GPAT4 or GPAT2 | 12573444, 17170135, 17389595 Closed in the default model.
MAR00537 | arachidonyl-CoA + sn-glycerol-3-phosphate → 1-acylglycerol-3P-arach + CoA | cytosol | 2.3.1.15 | GPAM or GPAT3 or GPAT4 or GPAT2 | 12573444, 17170135, 17389595 Closed in the default model.
MAR00538 | (7Z,10Z,13Z,16Z)-docosatetraenoyl-CoA + sn-glycerol-3-phosphate → 1-acylglycerol-3P-7,10,13,16-docosa + CoA | cytosol | 2.3.1.15 | GPAM or GPAT3 or GPAT4 or GPAT2 | 12573444, 17170135, 17389595 Closed in the default model.
MAR00539 | (9Z,12Z,15Z,18Z)-tetracosatetraenoyl-CoA + sn-glycerol-3-phosphate → 1-acylglycerol-3P-9,12,15,18-tetraco + CoA | cytosol | 2.3.1.15 | GPAM or GPAT3 or GPAT4 or GPAT2 | 12573444, 17170135, 17389595 Closed in the default model.
MAR00540 | (6Z,9Z,12Z,15Z,18Z)-tetracosapentaenoyl-CoA + sn-glycerol-3-phosphate → 1-acylglycerol-3P-6,9,12,15,18-tetraco + CoA | cytosol | 2.3.1.15 | GPAM or GPAT3 or GPAT4 or GPAT2 | 12573444, 17170135, 17389595 Closed in the default model.
MAR00541 | (4Z,7Z,10Z,13Z,16Z)-docosapentaenoyl-CoA + sn-glycerol-3-phosphate → 1-acylglycerol-3P-4,7,10,13,16-docosa + CoA | cytosol | 2.3.1.15 | GPAM or GPAT3 or GPAT4 or GPAT2 | 12573444, 17170135, 17389595 Closed in the default model.
MAR00542 | (11Z,14Z)-eicosadienoyl-CoA + sn-glycerol-3-phosphate → 1-acylglycerol-3P-11,14-eicosa + CoA | cytosol | 2.3.1.15 | GPAM or GPAT3 or GPAT4 or GPAT2 | 12573444, 17170135, 17389595 Closed in the default model.
MAR00543 | (13Z,16Z)-docosadienoyl-CoA + sn-glycerol-3-phosphate → 1-acylglycerol-3P-13,16-docosa + CoA | cytosol | 2.3.1.15 | GPAM or GPAT3 or GPAT4 or GPAT2 | 12573444, 17170135, 17389595 Closed in the default model.
MAR00544 | 10,13,16-docosatrienoyl-CoA + sn-glycerol-3-phosphate → 1-acylglycerol-3P-10,13,16-docosa + CoA | cytosol | 2.3.1.15 | GPAM or GPAT3 or GPAT4 or GPAT2 | 12573444, 17170135, 17389595 Closed in the default model.
MAR00673 | 1-acylglycerol-LD-TG1 pool + ATP → ADP + H+ + 1-acylglycerol-3P pool | cytosol | 2.7.1.94 | AGK | -
MAR00588 | 1-acylglycerol-3P pool + acyl-CoA pool → CoA + phosphatidate-LD-TAG pool | cytosol | 2.3.1.51 | ABHD5 or AGPAT4 or MBOAT2 or AGPAT5 or AGPAT3 or AGPAT2 or MBOAT1 or LCLAT1 or AGPAT1 | 16620771
MAR00596 | H2O + phosphatidate-LD-TAG pool → 1,2-diacylglycerol-LD-TAG pool + Pi | cytosol | 3.1.3.4 | PLPP1 or LPIN2 or PLPPR2 or PLPPR4 or PLPPR3 or LPIN3 or LPIN1 or PLPP2 or PLPP5 or PLPP3 or PLPP4 | 15258914, 8403799 Closed in the default model.
MAR00674 | 1-acylglycerol-LD-PC pool + ATP → ADP + H+ + 1-acylglycerol-3P pool | cytosol | 2.7.1.94 | AGK | -
MAR00675 | 1-acylglycerol-LD-PE pool + ATP → ADP + H+ + 1-acylglycerol-3P pool | cytosol | 2.7.1.94 | AGK | -
MAR00676 | 1-acylglycerol-LD-PS pool + ATP → ADP + H+ + 1-acylglycerol-3P pool | cytosol | 2.7.1.94 | AGK | -
MAR00677 | 1-acylglycerol-LD-PI pool + ATP → ADP + H+ + 1-acylglycerol-3P pool | cytosol | 2.7.1.94 | AGK | -
MAR00678 | 1-acylglycerol-LD-SM pool + ATP → ADP + H+ + 1-acylglycerol-3P pool | cytosol | 2.7.1.94 | AGK | -
MAR04296 | ethanolamine-phosphate + H2O → acetaldehyde + H+ + NH3 + Pi | cytosol | 4.2.3.2 | ETNPPL | 5498429 Closed in the default model.
MAR04390 | DHAP + H2O → glycerone + Pi | extracellular | 3.1.3.1 | ALPL or ALPP or ALPG or ALPI | 1730777, 3042787 Closed in the default model.
MAR05254 | H2O + PC-LD pool → 2-lysolecithin pool + H+ + fatty acid pool | lysosome | 3.1.1.4 | PLA2G10 or PLA2G3 or PLA2G4C or PLA2G4A or PLA2G2D or PLA2G12A or PLA2G5 or PLA2G12B or PLA2G2F or PLA2G4D or PLB1 or PLA2G4F or JMJD7-PLA2G4B or PLA2G1B or PLAAT3 or PLA2G6 or PLA2G2C or PLA2G4E or PLA2G2A or PLA2G2E or PLA2G4B | 11275266, 14744027, 7356635 Closed in the default model.